KBase model GCF_000023125.1: Amino sugar and nucleotide sugar metabolism
Organism: Dyadobacter fermentans DSM 18053
15 reactions and 27 genes.
The model file names no subsystems; reactions are grouped by the subsystem or pathway that their identifiers have in BiGG, VMH, KEGG or MetaCyc, so a group may be only a fragment of its pathway.

1. CDPglucose 4,6-hydro-lyase, EC 4.2.1.45
   CDP-glucose => H2O + CDP-4-dehydro-6-deoxy-D-glucose  (cytosol)
   Genes: DFER_RS22930

2. UDP-N-acetyl-D-glucosamine 2-epimerase, EC 3.2.1.183, 5.1.3.14
   H2O + UDP-N-acetylglucosamine => UDP + N-Acetyl-D-mannosamine  (cytosol)
   Genes: DFER_RS16650 and DFER_RS23870

3. N-Acetylneuraminate pyruvate-lyase (N-acetyl-D-mannosamine-forming), EC 2.7.1.59, 4.1.3.3, 4.2.1.66
   Neu5Ac <=> Pyruvate + N-Acetyl-D-mannosamine  (cytosol)
   Genes: DFER_RS14945

4. phosphoenolpyruvate:N-acetyl-D-mannosamine C-(1-carboxyvinyl)transferase (phosphate-hydrolysing, 2-carboxy-2-oxoethyl-forming), EC 2.5.1.56, 4.1.3.19
   H2O + Phosphoenolpyruvate + N-Acetyl-D-mannosamine => Phosphate + Neu5Ac  (cytosol)
   Genes: DFER_RS16645

5. CTP:N-acetylneuraminate cytidylyltransferase, EC 2.7.7.43
   CTP + Neu5Ac => PPi + H+ + CMP-N-acetylneuraminate  (cytosol)
   Genes: DFER_RS16655

6. N-acetyl-D-glucosamine 2-epimerase, EC 2.7.1.59, 5.1.3.8
   N-Acetyl-D-glucosamine <=> N-Acetyl-D-mannosamine  (cytosol)
   Genes: DFER_RS28210 and DFER_RS09720 and DFER_RS26595

7. UDP-N-acetyl-D-glucosamine 4-epimerase, EC 5.1.3.2, 5.1.3.7
   UDP-N-acetylglucosamine <=> UDP-N-acetyl-D-galactosamine  (cytosol)
   Genes: DFER_RS14300 and DFER_RS22925 and DFER_RS10670 and DFER_RS25575

8. N-Acetyl-D-glucosamine-6-phosphate amidohydrolase, EC 3.5.1.25
   H2O + N-Acetyl-D-glucosamine 6-phosphate <=> Acetate + D-Glucosamine phosphate  (cytosol)
   Genes: DFER_RS13775 and DFER_RS22345

9. D-glucosamine-6-phosphate aminohydrolase (ketol isomerizing), EC 3.5.99.6
   H2O + D-Glucosamine phosphate => NH3 + D-fructose-6-phosphate  (cytosol)
   Genes: DFER_RS18970 and DFER_RS13915 and DFER_RS22340 and DFER_RS16150

10. D-Glucosamine 1-phosphate 1,6-phosphomutase, EC 5.4.2.10
   D-Glucosamine1-phosphate <=> D-Glucosamine phosphate  (cytosol)
   Genes: DFER_RS22000

11. UDP-N-acetyl-D-glucosamine 2-epimerase, EC 5.1.3.14
   UDP-N-acetylglucosamine <=> UDP-N-acetyl-D-mannosamine  (cytosol)
   Genes: DFER_RS16650 and DFER_RS23870

12. UDP-N-acetylmuramate:NADP+ oxidoreductase, EC 1.1.1.158, 1.3.1.98
   NADP + UDP-MurNAc <=> NADPH + H+ + UDP-N-acetylglucosamine enolpyruvate  (cytosol)
   Genes: DFER_RS19675

13. Phosphoenolpyruvate:UDP-N-acetyl-D-glucosamine 1-carboxyvinyl-transferase, EC 2.5.1.7
   UDP-N-acetylglucosamine + Phosphoenolpyruvate <=> Phosphate + UDP-N-acetylglucosamine enolpyruvate  (cytosol)
   Genes: DFER_RS21190

14. chitobiose N-acetylglucosaminohydrolase, EC 3.2.1.52
   H2O + Chitobiose => 2 N-Acetyl-D-glucosamine  (cytosol)
   Genes: DFER_RS15805 and DFER_RS20945 and DFER_RS13390 and DFER_RS21565 and DFER_RS08510

15. N-Acetyl-D-glucosamine 1-phosphate 1,6-phosphomutase, EC 5.4.2.3
   N-Acetyl-D-glucosamine 6-phosphate => N-Acetyl-D-glucosamine1-phosphate  (cytosol)

Genes: DFER_RS22930, DFER_RS14945, DFER_RS16655, DFER_RS16650, DFER_RS23870, DFER_RS14300, DFER_RS22925, DFER_RS10670, DFER_RS25575, DFER_RS13775, DFER_RS22345, DFER_RS16645, DFER_RS18970, DFER_RS13915, DFER_RS22340, DFER_RS16150, DFER_RS19675, DFER_RS21190, DFER_RS15805, DFER_RS20945, DFER_RS13390, DFER_RS21565, DFER_RS08510, DFER_RS28210, DFER_RS09720, DFER_RS26595, DFER_RS22000